One subsystem of UTI89 (PaulineGHG/aucomana), a genome-scale metabolic model of an organism or community that the file does not name: 7 reactions and 15 genes.

1. enolase
   2-phospho-D-glycerate ⇌ H2O + phosphoenolpyruvate  (cytosol)
   Genes: (UTI89_C4552) or (UTI89_C3148) or (UTI89_C1768)

2. pyruvate kinase II
   H+ + phosphoenolpyruvate + ADP → pyruvate + ATP  (cytosol)
   Genes: (UTI89_C1868) or (UTI89_C2058)

3. phosphoenolpyruvate synthase
   H2O + ATP + pyruvate ⇌ 2 H+ + phosphate + phosphoenolpyruvate + AMP  (cytosol)
   Genes: UTI89_C1895

4. phosphoglycerate mutase 1
   2-phospho-D-glycerate ⇌ 3-phospho-D-glycerate  (cytosol)
   Genes: (UTI89_C0752) or (UTI89_C4157) or (UTI89_C5168)

5. hypothetical protein
   β-D-fructose 1,6-bisphosphate ⇌ glycerone phosphate + D-glyceraldehyde 3-phosphate  (cytosol)
   Genes: (UTI89_C3308) or (UTI89_C1969) or (UTI89_C2371) or (UTI89_C4203)

6. triosephosphate isomerase
   D-glyceraldehyde 3-phosphate ⇌ glycerone phosphate  (cytosol)
   Genes: UTI89_C4503

7. glucose-6-phosphate isomerase
   D-glucopyranose 6-phosphate ⇌ β-D-fructofuranose 6-phosphate  (cytosol)
   Genes: UTI89_C4593

Subsystem: glycolysis V (Pyrococcus)